Pathway: Metabolic pathways - Chryseobacterium camelliae (part 3 of 5)
KEGG pathway ccab01100
Organism: Chryseobacterium camelliae (Prokaryotes > Bacteria > Bacteroidota > Chryseobacterium)
Projected from a reference pathway through KEGG orthologs, so not all of it need apply to this organism.

Thiamine biosynthesis, prokaryotes, AIR (+ DXP/tyrosine) => TMP/TPP (module M00127, partly present)
Step 7: 4-Amino-2-methyl-5-(phosphooxymethyl)pyrimidine <=> 4-Amino-5-hydroxymethyl-2-methylpyrimidine diphosphate. ATP + 4-Amino-2-methyl-5-(phosphooxymethyl)pyrimidine <=> ADP + 4-Amino-5-hydroxymethyl-2-methylpyrimidine diphosphate (R04509, EC 2.7.4.7). Catalysed by hydroxymethylpyrimidine/phosphomethylpyrimidine kinase: PFY12_08340.
Step 8: 4-Amino-5-hydroxymethyl-2-methylpyrimidine diphosphate + 2-(2-Carboxy-4-methylthiazol-5-yl)ethyl phosphate <=> Thiamin monophosphate. 4-Amino-5-hydroxymethyl-2-methylpyrimidine diphosphate + 2-(2-Carboxy-4-methylthiazol-5-yl)ethyl phosphate <=> Thiamin monophosphate + Diphosphate + CO2 (R10712, EC 2.5.1.3). Catalysed by thiamine-phosphate pyrophosphorylase: thiE (PFY12_08335), PFY12_08345.
Step 9: Thiamin monophosphate <=> Thiamin diphosphate. ATP + Thiamin monophosphate <=> ADP + Thiamin diphosphate (R00617, EC 2.7.4.16). Catalysed by thiamine-monophosphate kinase: thiL (PFY12_09860).

Menaquinone biosynthesis, chorismate (+ polyprenyl-PP) => menaquinol (module M00116, partly present)
Step 1: Chorismate <=> Isochorismate (R01717, EC 5.4.4.2). Catalysed by isochorismate synthase: PFY12_04505.
Step 2: Isochorismate <=> 2-Succinyl-5-enolpyruvyl-6-hydroxy-3-cyclohexene-1-carboxylate. Reaction R08165. No gene is listed for this step.
Step 3: 2-Succinyl-5-enolpyruvyl-6-hydroxy-3-cyclohexene-1-carboxylate <=> (1R,6R)-6-Hydroxy-2-succinylcyclohexa-2,4-diene-1-carboxylate. Reaction R08166. No gene is listed for this step.
Step 4: (1R,6R)-6-Hydroxy-2-succinylcyclohexa-2,4-diene-1-carboxylate <=> 2-Succinylbenzoate. Reaction R04031. No gene is listed for this step.
Step 5: 2-Succinylbenzoate <=> 2-Succinylbenzoyl-CoA. ATP + 2-Succinylbenzoate + CoA <=> AMP + Diphosphate + 2-Succinylbenzoyl-CoA (R04030, EC 6.2.1.26). Catalysed by o-succinylbenzoate---CoA ligase: PFY12_06570.
Step 6: 2-Succinylbenzoyl-CoA <=> 1,4-Dihydroxy-2-naphthoyl-CoA. 2-Succinylbenzoyl-CoA <=> 1,4-Dihydroxy-2-naphthoyl-CoA + H2O (R07263, EC 4.1.3.36). Catalysed by naphthoate synthase: PFY12_02545.
Step 7: 1,4-Dihydroxy-2-naphthoyl-CoA <=> 1,4-Dihydroxy-2-naphthoate. 1,4-Dihydroxy-2-naphthoyl-CoA + H2O <=> 1,4-Dihydroxy-2-naphthoate + CoA (R07262, EC 3.1.2.28). Catalysed by 1,4-dihydroxy-2-naphthoyl-CoA hydrolase: PFY12_04480.
Step 8: 1,4-Dihydroxy-2-naphthoate + all-trans-Polyprenyl diphosphate <=> Demethylmenaquinol. all-trans-Polyprenyl diphosphate + 1,4-Dihydroxy-2-naphthoate <=> Demethylmenaquinol + Diphosphate + CO2 (R10757, EC 2.5.1.74). Catalysed by 1,4-dihydroxy-2-naphthoate polyprenyltransferase: menA (PFY12_02540).
Step 9: Demethylmenaquinol <=> Menaquinol. Demethylmenaquinol + S-Adenosyl-L-methionine <=> Menaquinol + S-Adenosyl-L-homocysteine (R09736, EC 2.1.1.163). Catalysed by demethylmenaquinone methyltransferase / 2-methoxy-6-polyprenyl-1,4-benzoquinol methylase: ubiE (PFY12_15845).

Methionine biosynthesis, aspartate => homoserine => methionine (module M00017, partly present)
Step 1: L-Aspartate <=> 4-Phospho-L-aspartate. Reaction R00480 (PFY12_00710, PFY12_04640, PFY12_11530), as in step 1 of module M00016.
Step 2: 4-Phospho-L-aspartate <=> L-Aspartate 4-semialdehyde. Reaction R02291 (PFY12_10725), as in step 2 of module M00016.
Step 3: L-Aspartate 4-semialdehyde <=> L-Homoserine. L-Homoserine + NAD+ <=> L-Aspartate 4-semialdehyde + NADH + H+ (R01773, EC 1.1.1.3). Catalysed by bifunctional aspartokinase / homoserine dehydrogenase 1: PFY12_11530. Alternatively: L-Homoserine + NADP+ <=> L-Aspartate 4-semialdehyde + NADPH + H+ (R01775, EC 1.1.1.3). Catalysed by bifunctional aspartokinase / homoserine dehydrogenase 1: PFY12_11530.
Step 4: L-Homoserine <=> O-Succinyl-L-homoserine. Succinyl-CoA + L-Homoserine <=> CoA + O-Succinyl-L-homoserine (R01777, EC 2.3.1.46). Catalysed by homoserine O-acetyltransferase/O-succinyltransferase: PFY12_11525.
Step 5: O-Succinyl-L-homoserine <=> L-Cystathionine. Reaction R03260. No gene is listed for this step.
Step 6: From the product of step 3: L-Homoserine <=> O-Phospho-L-homoserine. Reaction R01771. No gene is listed for this step.
Step 7: O-Phospho-L-homoserine <=> L-Cystathionine. Reaction R13363. No gene is listed for this step.
Step 8: L-Cystathionine <=> L-Homocysteine. Reaction R01286. No gene is listed for this step.
Step 9: L-Homocysteine <=> L-Methionine. 5-Methyltetrahydrofolate + L-Homocysteine <=> Tetrahydrofolate + L-Methionine (R00946, EC 2.1.1.13). Catalysed by 5-methyltetrahydrofolate--homocysteine methyltransferase: PFY12_11540, metH (PFY12_11550).

Arginine biosynthesis, glutamate => acetylcitrulline => arginine (module M00845, partly present)
Step 1: L-Glutamate <=> N-Acetyl-L-glutamate. Reaction R00259. No gene is listed for this step.
Step 2: N-Acetyl-L-glutamate <=> N-Acetyl-L-glutamate 5-phosphate. ATP + N-Acetyl-L-glutamate <=> ADP + N-Acetyl-L-glutamate 5-phosphate (R02649, EC 2.7.2.8). Catalysed by acetylglutamate kinase: argB (PFY12_00455).
Step 3: N-Acetyl-L-glutamate 5-phosphate <=> N-Acetyl-L-glutamate 5-semialdehyde. N-Acetyl-L-glutamate 5-semialdehyde + Orthophosphate + NADP+ <=> N-Acetyl-L-glutamate 5-phosphate + NADPH + H+ (R03443, EC 1.2.1.38). Catalysed by N-acetyl-gamma-glutamyl-phosphate reductase: argC (PFY12_00440).
Step 4: N-Acetyl-L-glutamate 5-semialdehyde <=> N-Acetylornithine. N-Acetylornithine + 2-Oxoglutarate <=> N-Acetyl-L-glutamate 5-semialdehyde + L-Glutamate (R02283, EC 2.6.1.11). Catalysed by acetylornithine/N-succinyldiaminopimelate aminotransferase: PFY12_00445, PFY12_05810.
Step 5: N-Acetylornithine + Carbamoyl phosphate <=> N-Acetyl-L-citrulline. Reaction R07245. No gene is listed for this step.
Step 6: N-Acetyl-L-citrulline <=> L-Citrulline. N-Acetyl-L-citrulline + H2O <=> Acetate + L-Citrulline (R09107, EC 3.5.1.16). Catalysed by acetylornithine deacetylase: PFY12_00460.
Step 7: L-Citrulline + L-Aspartate <=> N-(L-Arginino)succinate. ATP + L-Citrulline + L-Aspartate <=> AMP + Diphosphate + N-(L-Arginino)succinate (R01954, EC 6.3.4.5). Catalysed by argininosuccinate synthase: PFY12_00435.
Step 8: N-(L-Arginino)succinate <=> L-Arginine + Fumarate. N-(L-Arginino)succinate <=> Fumarate + L-Arginine (R01086, EC 4.3.2.1). Catalysed by argininosuccinate lyase: argH (PFY12_00465).

PreQ1 biosynthesis, GTP => 7-Aminomethyl-7-deazaguanine (module M00988, partly present)
Step 1: GTP <=> Formamidopyrimidine nucleoside triphosphate. Reaction R00428 (folE), as in step 1 of module M00126.
Step 2: Formamidopyrimidine nucleoside triphosphate <=> 2,5-Diaminopyrimidine nucleoside triphosphate. Reaction R05046 (folE), as in step 2 of module M00126.
Step 3: 2,5-Diaminopyrimidine nucleoside triphosphate <=> 2,5-Diamino-6-(5'-triphosphoryl-3',4'-trihydroxy-2'-oxopentyl)-amino-4-oxopyrimidine. Reaction R05048 (folE), as in step 3 of module M00126.
Step 4: 2,5-Diamino-6-(5'-triphosphoryl-3',4'-trihydroxy-2'-oxopentyl)-amino-4-oxopyrimidine <=> 7,8-Dihydroneopterin 3'-triphosphate. Reaction R04639 (folE), as in step 4 of module M00126.
Step 5: 7,8-Dihydroneopterin 3'-triphosphate <=> 6-Carboxy-5,6,7,8-tetrahydropterin. 7,8-Dihydroneopterin 3'-triphosphate + H2O <=> 6-Carboxy-5,6,7,8-tetrahydropterin + Acetaldehyde + Triphosphate (R09959, EC 4.1.2.50). Catalysed by 6-pyruvoyltetrahydropterin/6-carboxytetrahydropterin synthase: PFY12_05945.
Step 6: 6-Carboxy-5,6,7,8-tetrahydropterin <=> 7-Carboxy-7-carbaguanine. 6-Carboxy-5,6,7,8-tetrahydropterin <=> 7-Carboxy-7-carbaguanine + Ammonia (R10002, EC 4.3.99.3). Catalysed by 7-carboxy-7-deazaguanine synthase: PFY12_08535.
Step 7: 7-Carboxy-7-carbaguanine <=> 7-Cyano-7-carbaguanine. Reaction R09978. No gene is listed for this step.
Step 8: 7-Cyano-7-carbaguanine <=> 7-Aminomethyl-7-carbaguanine. Reaction R07605. No gene is listed for this step.

Methylcitrate cycle (module M00982, partly present)
Step 1: Oxaloacetate + Propanoyl-CoA <=> 2-Methylcitrate. Reaction R00931. No gene is listed for this step.
Step 2: 2-Methylcitrate <=> 2-Methyl-trans-aconitate. Reaction R11263. No gene is listed for this step.
Step 3: 2-Methyl-trans-aconitate <=> (Z)-But-2-ene-1,2,3-tricarboxylate. Reaction R11264. No gene is listed for this step.
Step 4: (Z)-But-2-ene-1,2,3-tricarboxylate <=> (2S,3R)-3-Hydroxybutane-1,2,3-tricarboxylate. (2S,3R)-3-Hydroxybutane-1,2,3-tricarboxylate <=> (Z)-But-2-ene-1,2,3-tricarboxylate + H2O (R04425, EC 4.2.1.99). Catalysed by aconitate hydratase 2 / 2-methylisocitrate dehydratase: PFY12_08310.
Step 5: (2S,3R)-3-Hydroxybutane-1,2,3-tricarboxylate <=> Succinate. (2S,3R)-3-Hydroxybutane-1,2,3-tricarboxylate <=> Pyruvate + Succinate (R00409, EC 4.1.3.30). Catalysed by isocitrate/methylisocitrate lyase: aceA.
Step 6: Succinate <=> Fumarate. Reaction R02164 (PFY12_07225, PFY12_07220, PFY12_07230), as in step 8 of module M00009.
Step 7: Fumarate <=> (S)-Malate. Reaction R01082 (PFY12_08655, fumC), as in step 9 of module M00009.
Step 8: (S)-Malate <=> Oxaloacetate. Reaction R00342 (PFY12_04970), as in step 10 of module M00009. Alternatively: Reaction R00361 (mqo), as in step 10 of module M00009.

Shikimate pathway, phosphoenolpyruvate + erythrose-4P => chorismate (module M00022, partly present)
Step 1: Phosphoenolpyruvate + D-Erythrose 4-phosphate <=> 2-Dehydro-3-deoxy-D-arabino-heptonate 7-phosphate. Reaction R01826. No gene is listed for this step.
Step 2: 2-Dehydro-3-deoxy-D-arabino-heptonate 7-phosphate <=> 3-Dehydroquinate. 2-Dehydro-3-deoxy-D-arabino-heptonate 7-phosphate <=> 3-Dehydroquinate + Orthophosphate (R03083, EC 4.2.3.4). Catalysed by 3-dehydroquinate synthase: aroB (PFY12_02065).
Step 3: 3-Dehydroquinate <=> 3-Dehydroshikimate. 3-Dehydroquinate <=> 3-Dehydroshikimate + H2O (R03084, EC 4.2.1.10). Catalysed by 3-dehydroquinate dehydratase II: PFY12_11050.
Step 4: 3-Dehydroshikimate <=> Shikimate. Reaction R02413. No gene is listed for this step.
Step 5: Shikimate <=> Shikimate 3-phosphate. ATP + Shikimate <=> ADP + Shikimate 3-phosphate (R02412, EC 2.7.1.71). Catalysed by shikimate kinase: PFY12_13075.
Step 6: Shikimate 3-phosphate <=> 5-O-(1-Carboxyvinyl)-3-phosphoshikimate. Phosphoenolpyruvate + Shikimate 3-phosphate <=> Orthophosphate + 5-O-(1-Carboxyvinyl)-3-phosphoshikimate (R03460, EC 2.5.1.19). Catalysed by 3-phosphoshikimate 1-carboxyvinyltransferase: PFY12_07820.
Step 7: 5-O-(1-Carboxyvinyl)-3-phosphoshikimate <=> Chorismate. 5-O-(1-Carboxyvinyl)-3-phosphoshikimate <=> Chorismate + Orthophosphate (R01714, EC 4.2.3.5). Catalysed by chorismate synthase: aroC (PFY12_06325).

C5 isoprenoid biosynthesis, mevalonate pathway (module M00095, partly present)
Step 1: Acetyl-CoA <=> Acetoacetyl-CoA. 2 Acetyl-CoA <=> CoA + Acetoacetyl-CoA (R00238, EC 2.3.1.16, 2.3.1.9). Catalysed by acetyl-CoA C-acetyltransferase: PFY12_02650, PFY12_10480; acetyl-CoA acyltransferase: PFY12_01665.
Step 2: Acetoacetyl-CoA + Acetyl-CoA <=> (S)-3-Hydroxy-3-methylglutaryl-CoA. (S)-3-Hydroxy-3-methylglutaryl-CoA + CoA <=> Acetyl-CoA + H2O + Acetoacetyl-CoA (R01978, EC 2.3.3.10). Catalysed by hydroxymethylglutaryl-CoA synthase: PFY12_04710.
Step 3: (S)-3-Hydroxy-3-methylglutaryl-CoA <=> (R)-Mevalonate. Reaction R02082. No gene is listed for this step.
Step 4: (R)-Mevalonate <=> (R)-5-Phosphomevalonate. ATP + (R)-Mevalonate <=> ADP + (R)-5-Phosphomevalonate (R02245, EC 2.7.1.36). Catalysed by mevalonate kinase: PFY12_02640.
Step 5: (R)-5-Phosphomevalonate <=> (R)-5-Diphosphomevalonate. Reaction R03245. No gene is listed for this step.
Step 6: (R)-5-Diphosphomevalonate <=> Isopentenyl diphosphate. ATP + (R)-5-Diphosphomevalonate <=> ADP + Orthophosphate + Isopentenyl diphosphate + CO2 (R01121, EC 4.1.1.33). Catalysed by diphosphomevalonate decarboxylase: PFY12_04375.
Step 7: Isopentenyl diphosphate <=> Dimethylallyl diphosphate (R01123, EC 5.3.3.2). Catalysed by isopentenyl-diphosphate Delta-isomerase: idi (PFY12_15925).

Tyrosine degradation, tyrosine => homogentisate (module M00044, partly present)
Step 1: L-Tyrosine <=> 3-(4-Hydroxyphenyl)pyruvate. L-Tyrosine + 2-Oxoglutarate <=> 3-(4-Hydroxyphenyl)pyruvate + L-Glutamate (R00734, EC 2.6.1.1, 2.6.1.9). Catalysed by aspartate aminotransferase: PFY12_01235, PFY12_02460, PFY12_06120; histidinol-phosphate aminotransferase: hisC.
Step 2: 3-(4-Hydroxyphenyl)pyruvate <=> Homogentisate. 3-(4-Hydroxyphenyl)pyruvate + Oxygen <=> Homogentisate + CO2 (R02521, EC 1.13.11.27). Catalysed by 4-hydroxyphenylpyruvate dioxygenase: hppD (PFY12_13460).
Step 3: Homogentisate <=> 4-Maleylacetoacetate. Homogentisate + Oxygen <=> 4-Maleylacetoacetate (R02519, EC 1.13.11.5). Catalysed by homogentisate 1,2-dioxygenase: PFY12_13470.
Step 4: 4-Maleylacetoacetate <=> 4-Fumarylacetoacetate. Reaction R03181. No gene is listed for this step.
Step 5: 4-Fumarylacetoacetate <=> Acetoacetate + Fumarate. Acetoacetate + Fumarate <=> 4-Fumarylacetoacetate + H2O (R01364, EC 3.7.1.2). Catalysed by fumarylacetoacetase: fahA (PFY12_13450).

Pantothenate biosynthesis, valine/L-aspartate => pantothenate (module M00119, partly present)
Step 1: L-Valine <=> 3-Methyl-2-oxobutanoic acid. L-Valine + 2-Oxoglutarate <=> 3-Methyl-2-oxobutanoic acid + L-Glutamate (R01214, EC 2.6.1.42). Catalysed by branched-chain amino acid aminotransferase: PFY12_00910.
Step 2: 3-Methyl-2-oxobutanoic acid <=> 2-Dehydropantoate. 5,10-Methylenetetrahydrofolate + 3-Methyl-2-oxobutanoic acid + H2O <=> Tetrahydrofolate + 2-Dehydropantoate (R01226, EC 2.1.2.11). Catalysed by 3-methyl-2-oxobutanoate hydroxymethyltransferase: panB (PFY12_08375).
Step 3: 2-Dehydropantoate <=> (R)-Pantoate. Reaction R02472. No gene is listed for this step.
Step 4: New starting compound: L-Aspartate <=> beta-Alanine. L-Aspartate <=> beta-Alanine + CO2 (R00489, EC 4.1.1.11). Catalysed by aspartate 1-decarboxylase: PFY12_05760.
Step 5: (R)-Pantoate + beta-Alanine <=> Pantothenate. ATP + (R)-Pantoate + beta-Alanine <=> AMP + Diphosphate + Pantothenate (R02473, EC 6.3.2.1). Catalysed by pantoate--beta-alanine ligase: panC (PFY12_13100).

Pyrimidine deoxyribonucleotide biosynthesis, UDP => dTTP (module M00938, partly present)
Step 1: UDP <=> dUDP. Reaction R02018 (PFY12_05595, PFY12_05585), as in step 7 of module M00053.
Step 2: dUDP <=> dUTP. Reaction R02331 (PFY12_00875), as in step 8 of module M00053.
Step 3: dUTP <=> dUMP. Reaction R02100. No gene is listed for this step.
Step 4: dUMP <=> dTMP. dUMP + 5,10-Methylenetetrahydrofolate <=> Dihydrofolate + dTMP (R02101, EC 2.1.1.45). Catalysed by thymidylate synthase: PFY12_04720.
Step 5: dTMP <=> dTDP. Reaction R02094. No gene is listed for this step.
Step 6: dTDP <=> dTTP. ATP + dTDP <=> ADP + dTTP (R02093, EC 2.7.4.6). Catalysed by nucleoside-diphosphate kinase: PFY12_00875.

UDP-MurNAc biosynthesis, Fru-6P => UDP-MurNAc (module M00995, partly present)
Step 1: D-Fructose 6-phosphate <=> D-Glucosamine 6-phosphate. L-Glutamine + D-Fructose 6-phosphate <=> L-Glutamate + D-Glucosamine 6-phosphate (R00768, EC 2.6.1.16). Catalysed by glutamine---fructose-6-phosphate transaminase (isomerizing): glmS (PFY12_13115).
Step 2: D-Glucosamine 6-phosphate <=> alpha-D-Glucosamine 1-phosphate. Reaction R02060. No gene is listed for this step.
Step 3: alpha-D-Glucosamine 1-phosphate <=> N-Acetyl-alpha-D-glucosamine 1-phosphate. Reaction R05332. No gene is listed for this step.
Step 4: N-Acetyl-alpha-D-glucosamine 1-phosphate <=> UDP-N-acetyl-alpha-D-glucosamine. Reaction R00416. No gene is listed for this step.
Step 5: UDP-N-acetyl-alpha-D-glucosamine <=> UDP-N-acetyl-3-(1-carboxyvinyl)-D-glucosamine. Phosphoenolpyruvate + UDP-N-acetyl-alpha-D-glucosamine <=> UDP-N-acetyl-3-(1-carboxyvinyl)-D-glucosamine + Orthophosphate (R00660, EC 2.5.1.7). Catalysed by UDP-N-acetylglucosamine 1-carboxyvinyltransferase: murA (PFY12_06080).
Step 6: UDP-N-acetyl-3-(1-carboxyvinyl)-D-glucosamine <=> UDP-N-acetylmuramate. UDP-N-acetylmuramate + NAD+ <=> UDP-N-acetyl-3-(1-carboxyvinyl)-D-glucosamine + NADH + H+ (R03191, EC 1.3.1.98). Catalysed by UDP-N-acetylmuramate dehydrogenase: murB (PFY12_06130). Alternatively: UDP-N-acetylmuramate + NADP+ <=> UDP-N-acetyl-3-(1-carboxyvinyl)-D-glucosamine + NADPH + H+ (R03192, EC 1.3.1.98). Catalysed by UDP-N-acetylmuramate dehydrogenase: murB.

UDP-ManNAc3NAcA biosynthesis, UDP-GlcNAc => UDP-ManNAc3NAcA (module M01035, partly present)
Step 1: UDP-N-acetyl-alpha-D-glucosamine <=> UDP-N-acetyl-2-amino-2-deoxy-D-glucuronate. UDP-N-acetyl-alpha-D-glucosamine + 2 NAD+ + H2O <=> UDP-N-acetyl-2-amino-2-deoxy-D-glucuronate + 2 NADH + 2 H+ (R00421, EC 1.1.1.136). Catalysed by UDP-N-acetyl-D-glucosamine/UDP-N-acetyl-D-galactosamine dehydrogenase: PFY12_05495.
Step 2: UDP-N-acetyl-2-amino-2-deoxy-D-glucuronate <=> UDP-2-acetamido-2-deoxy-alpha-D-ribo-hex-3-uluronate. UDP-N-acetyl-2-amino-2-deoxy-D-glucuronate + NAD+ <=> UDP-2-acetamido-2-deoxy-alpha-D-ribo-hex-3-uluronate + NADH + H+ (R10140, EC 1.1.1.335). Catalysed by UDP-N-acetyl-2-amino-2-deoxyglucuronate dehydrogenase: PFY12_05475.
Step 3: UDP-2-acetamido-2-deoxy-alpha-D-ribo-hex-3-uluronate <=> UDP-2-acetamido-3-amino-2,3-dideoxy-alpha-D-glucuronate. UDP-2-acetamido-2-deoxy-alpha-D-ribo-hex-3-uluronate + L-Glutamate <=> UDP-2-acetamido-3-amino-2,3-dideoxy-alpha-D-glucuronate + 2-Oxoglutarate (R10141, EC 2.6.1.98). Catalysed by UDP-2-acetamido-2-deoxy-ribo-hexuluronate aminotransferase: PFY12_00255, PFY12_05485.
Step 4: UDP-2-acetamido-3-amino-2,3-dideoxy-alpha-D-glucuronate <=> UDP-2,3-diacetamido-2,3-dideoxy-alpha-D-glucuronate. Acetyl-CoA + UDP-2-acetamido-3-amino-2,3-dideoxy-alpha-D-glucuronate <=> CoA + UDP-2,3-diacetamido-2,3-dideoxy-alpha-D-glucuronate (R10100, EC 2.3.1.201). Catalysed by UDP-2-acetamido-3-amino-2,3-dideoxy-glucuronate N-acetyltransferase: PFY12_05480.
Step 5: UDP-2,3-diacetamido-2,3-dideoxy-alpha-D-glucuronate <=> UDP-2,3-diacetamido-2,3-dideoxy-alpha-D-mannuronate. Reaction R09600. No gene is listed for this step.

Ornithine-ammonia cycle (module M00978, partly present)
Step 1: Ammonia <=> L-Glutamine. ATP + L-Glutamate + Ammonia <=> ADP + Orthophosphate + L-Glutamine (R00253, EC 6.3.1.2). Catalysed by glutamine synthetase: PFY12_10270.
Step 2: L-Glutamine <=> Carbamoyl phosphate. 2 ATP + L-Glutamine + HCO3- + H2O <=> 2 ADP + Orthophosphate + L-Glutamate + Carbamoyl phosphate (R00575, EC 6.3.5.5). Catalysed by carbamoyl-phosphate synthase large subunit: carB (PFY12_00485); carbamoyl-phosphate synthase small subunit: PFY12_00480.
Step 3: Carbamoyl phosphate <=> L-Citrulline. Reaction R01398. No gene is listed for this step.
Step 4: L-Citrulline <=> N-(L-Arginino)succinate. Reaction R01954 (PFY12_00435), as in step 7 of module M00845.
Step 5: N-(L-Arginino)succinate <=> L-Arginine. Reaction R01086 (argH), as in step 8 of module M00845.
Step 6: L-Arginine <=> CO2 + Ammonia. Reaction R13308. No gene is listed for this step.

Phenylalanine biosynthesis, chorismate => phenylpyruvate => phenylalanine (module M00024, partly present)
Step 1: Chorismate <=> Prephenate (R01715, EC 5.4.99.5). Catalysed by chorismate mutase: PFY12_00865.
Step 2: Prephenate <=> Phenylpyruvate. Prephenate <=> Phenylpyruvate + H2O + CO2 (R01373, EC 4.2.1.51). Catalysed by prephenate dehydratase: pheA (PFY12_00115).
Step 3: Phenylpyruvate <=> L-Phenylalanine. L-Phenylalanine + 2-Oxoglutarate <=> Phenylpyruvate + L-Glutamate (R00694, EC 2.6.1.1, 2.6.1.9). Catalysed by aspartate aminotransferase: PFY12_01235, PFY12_02460, PFY12_06120; histidinol-phosphate aminotransferase: hisC.

C1-unit interconversion, prokaryotes (module M00140, partly present)
Step 1: Tetrahydrofolate <=> 5,10-Methylenetetrahydrofolate. 5,10-Methylenetetrahydrofolate + Glycine + H2O <=> Tetrahydrofolate + L-Serine (R00945, EC 2.1.2.1). Catalysed by glycine hydroxymethyltransferase: PFY12_05525.
Step 2: 5,10-Methylenetetrahydrofolate <=> 5,10-Methenyltetrahydrofolate. 5,10-Methylenetetrahydrofolate + NADP+ <=> 5,10-Methenyltetrahydrofolate + NADPH (R01220, EC 1.5.1.5). Catalysed by methylenetetrahydrofolate dehydrogenase (NADP+) / methenyltetrahydrofolate cyclohydrolase: PFY12_08530.
Step 3: 5,10-Methenyltetrahydrofolate <=> 10-Formyltetrahydrofolate. 5,10-Methenyltetrahydrofolate + H2O <=> 10-Formyltetrahydrofolate + H+ (R01655, EC 3.5.4.9). Catalysed by methylenetetrahydrofolate dehydrogenase (NADP+) / methenyltetrahydrofolate cyclohydrolase: PFY12_08530.
Step 4: 10-Formyltetrahydrofolate <=> Tetrahydrofolate. Reaction R00943. No gene is listed for this step.

C4-dicarboxylic acid cycle, phosphoenolpyruvate carboxykinase type (module M00170, partly present)
Step 1: Phosphoenolpyruvate <=> Oxaloacetate. Orthophosphate + Oxaloacetate <=> H2O + Phosphoenolpyruvate + CO2 (R00345, EC 4.1.1.31). Catalysed by phosphoenolpyruvate carboxylase: PFY12_00240.
Step 2: Oxaloacetate <=> L-Aspartate. L-Aspartate + 2-Oxoglutarate <=> Oxaloacetate + L-Glutamate (R00355, EC 2.6.1.1). Catalysed by aspartate aminotransferase: PFY12_01235, PFY12_02460, PFY12_06120.
Step 3: L-Aspartate <=> Oxaloacetate. Reaction R00355 (PFY12_01235, PFY12_02460, PFY12_06120), as in step 2 of module M00170.
Step 4: Oxaloacetate <=> Phosphoenolpyruvate. Reaction R00341 (pckA), as in step 1 of module M00003.

Thiamine salvage pathway, HMP/HET => TMP (module M00899, partly present)
Step 1: 5-(2-Hydroxyethyl)-4-methylthiazole <=> 4-Methyl-5-(2-phosphooxyethyl)thiazole. Reaction R04448. No gene is listed for this step.
Step 2: New starting compound: 4-Amino-5-hydroxymethyl-2-methylpyrimidine <=> 4-Amino-2-methyl-5-(phosphooxymethyl)pyrimidine. ATP + 4-Amino-5-hydroxymethyl-2-methylpyrimidine <=> ADP + 4-Amino-2-methyl-5-(phosphooxymethyl)pyrimidine (R03471, EC 2.7.1.49). Catalysed by hydroxymethylpyrimidine/phosphomethylpyrimidine kinase: PFY12_08340.
Step 3: 4-Amino-2-methyl-5-(phosphooxymethyl)pyrimidine <=> 4-Amino-5-hydroxymethyl-2-methylpyrimidine diphosphate. Reaction R04509 (PFY12_08340), as in step 7 of module M00127.
Step 4: 4-Amino-5-hydroxymethyl-2-methylpyrimidine diphosphate + 4-Methyl-5-(2-phosphooxyethyl)thiazole <=> Thiamin monophosphate. 4-Amino-5-hydroxymethyl-2-methylpyrimidine diphosphate + 4-Methyl-5-(2-phosphooxyethyl)thiazole <=> Diphosphate + Thiamin monophosphate (R03223, EC 2.5.1.3). Catalysed by thiamine-phosphate pyrophosphorylase: thiE, PFY12_08345.

UDP-MurNAc biosynthesis, anhMurNAc => UDP-MurNAc (module M00996, partly present)
Step 1: 1,6-Anhydro-N-acetyl-beta-muramate <=> N-Acetylmuramic acid 6-phosphate. ATP + 1,6-Anhydro-N-acetyl-beta-muramate + H2O <=> ADP + N-Acetylmuramic acid 6-phosphate (R12755, EC 2.7.1.170). Catalysed by anhydro-N-acetylmuramic acid kinase: PFY12_04260.
Step 2: N-Acetylmuramic acid 6-phosphate <=> N-Acetylmuramate. Reaction R11785. No gene is listed for this step.
Step 3: N-Acetylmuramate <=> N-Acetylmuramic acid alpha-1-phosphate. N-Acetylmuramate + ATP <=> N-Acetylmuramic acid alpha-1-phosphate + ADP (R11024, EC 2.7.1.221). Catalysed by N-acetylmuramate 1-kinase: PFY12_10705.
Step 4: N-Acetylmuramic acid alpha-1-phosphate <=> UDP-N-acetylmuramate. N-Acetylmuramic acid alpha-1-phosphate + UTP <=> UDP-N-acetylmuramate + Diphosphate (R11025, EC 2.7.7.99). Catalysed by N-acetyl-alpha-D-muramate 1-phosphate uridylyltransferase: PFY12_10690.

Serine biosynthesis, glycerate-3P => serine (module M00020, partly present)
Step 1: 3-Phospho-D-glycerate <=> 3-Phosphonooxypyruvate. 3-Phospho-D-glycerate + NAD+ <=> 3-Phosphonooxypyruvate + NADH + H+ (R01513, EC 1.1.1.95). Catalysed by D-3-phosphoglycerate dehydrogenase / 2-oxoglutarate reductase: PFY12_01180, PFY12_08280, PFY12_15940.
Step 2: 3-Phosphonooxypyruvate <=> O-Phospho-L-serine. O-Phospho-L-serine + 2-Oxoglutarate <=> 3-Phosphonooxypyruvate + L-Glutamate (R04173, EC 2.6.1.52). Catalysed by phosphoserine aminotransferase: serC (PFY12_01185).
Step 3: O-Phospho-L-serine <=> L-Serine. Reaction R00582. No gene is listed for this step.

Polyamine biosynthesis, arginine => agmatine => putrescine => spermidine (module M00133, partly present)
Step 1: L-Arginine <=> Agmatine. L-Arginine <=> Agmatine + CO2 (R00566, EC 4.1.1.19). Catalysed by arginine decarboxylase: PFY12_05095.
Step 2: Agmatine <=> Putrescine. Agmatine + H2O <=> Putrescine + Urea (R01157, EC 3.5.3.11). Catalysed by agmatinase: speB (PFY12_05085).
Step 3: New starting compound: S-Adenosyl-L-methionine <=> S-Adenosylmethioninamine. Reaction R00178. No gene is listed for this step.
Step 4: S-Adenosylmethioninamine + Putrescine <=> Spermidine. Reaction R01920. No gene is listed for this step.

Propanoyl-CoA metabolism, propanoyl-CoA => succinyl-CoA (module M00741, partly present)
Step 1: Propanoyl-CoA <=> (S)-Methylmalonyl-CoA. Reaction R01859. No gene is listed for this step.
Step 2: (S)-Methylmalonyl-CoA <=> (R)-Methylmalonyl-CoA. (R)-Methylmalonyl-CoA <=> (S)-Methylmalonyl-CoA (R02765, EC 5.1.99.1). Catalysed by methylmalonyl-CoA/ethylmalonyl-CoA epimerase: mce (PFY12_12595).
Step 3: (R)-Methylmalonyl-CoA <=> Succinyl-CoA (R00833, EC 5.4.99.2). Catalysed by methylmalonyl-CoA mutase: PFY12_02730, scpA (PFY12_08620).

Glycogen degradation, glycogen => glucose-6P (module M00855, partly present)
Step 1: Starch <=> D-Glucose 1-phosphate. Starch + Orthophosphate <=> Amylose + D-Glucose 1-phosphate (R02111, EC 2.4.1.1). Catalysed by glycogen phosphorylase: glgP (PFY12_13030); 4-alpha-glucanotransferase: PFY12_11585.
Step 2: D-Glucose 1-phosphate <=> D-Glucose 6-phosphate (R08639, EC 5.4.2.2). Catalysed by phosphoglucomutase: PFY12_02470.

Guanine ribonucleotide degradation, GMP => Urate (module M00959, partly present)
Step 1: GMP <=> Guanosine. GMP + H2O <=> Guanosine + Orthophosphate (R01227, EC 3.1.3.5). Catalysed by 5'-nucleotidase: PFY12_12950; 5'/3'-nucleotidase: surE (PFY12_09515).
Step 2: Guanosine <=> Guanine. Guanosine + Orthophosphate <=> Guanine + alpha-D-Ribose 1-phosphate (R02147, EC 2.4.2.1). Catalysed by purine-nucleoside phosphorylase: PFY12_06855; purine-nucleoside phosphorylase: deoD (PFY12_12720).
Step 3: Guanine <=> Xanthine. Reaction R01676. No gene is listed for this step.
Step 4: Xanthine <=> Urate. Reaction R02103 or R02107. No gene is listed for this step.

Further reactions
- (S)-3-Hydroxyhexadecanoyl-CoA <=> 3-Oxopalmitoyl-CoA. (S)-3-Hydroxyhexadecanoyl-CoA + NAD+ <=> 3-Oxopalmitoyl-CoA + NADH + H+ (R04737, EC 1.1.1.35). Catalysed by 3-hydroxyacyl-CoA dehydrogenase: PFY12_01670.
- 3-Oxopalmitoyl-CoA <=> Tetradecanoyl-CoA + Acetyl-CoA. Tetradecanoyl-CoA + Acetyl-CoA <=> CoA + 3-Oxopalmitoyl-CoA (R03991, EC 2.3.1.16). Catalysed by acetyl-CoA acyltransferase: PFY12_01665.
- (S)-3-Hydroxytetradecanoyl-CoA <=> 3-Oxotetradecanoyl-CoA. (S)-3-Hydroxytetradecanoyl-CoA + NAD+ <=> 3-Oxotetradecanoyl-CoA + NADH (R04739, EC 1.1.1.35). Catalysed by 3-hydroxyacyl-CoA dehydrogenase: PFY12_01670.
- 3-Oxotetradecanoyl-CoA <=> Lauroyl-CoA + Acetyl-CoA. Lauroyl-CoA + Acetyl-CoA <=> CoA + 3-Oxotetradecanoyl-CoA (R03858, EC 2.3.1.16). Catalysed by acetyl-CoA acyltransferase: PFY12_01665.
- (S)-3-Hydroxydodecanoyl-CoA <=> 3-Oxododecanoyl-CoA. (S)-3-Hydroxydodecanoyl-CoA + NAD+ <=> 3-Oxododecanoyl-CoA + NADH + H+ (R04741, EC 1.1.1.35). Catalysed by 3-hydroxyacyl-CoA dehydrogenase: PFY12_01670.
- 3-Oxododecanoyl-CoA <=> Decanoyl-CoA + Acetyl-CoA. Decanoyl-CoA + Acetyl-CoA <=> CoA + 3-Oxododecanoyl-CoA (R04742, EC 2.3.1.16). Catalysed by acetyl-CoA acyltransferase: PFY12_01665.
- (S)-Hydroxydecanoyl-CoA <=> 3-Oxodecanoyl-CoA. (S)-Hydroxydecanoyl-CoA + NAD+ <=> 3-Oxodecanoyl-CoA + NADH + H+ (R04743, EC 1.1.1.35). Catalysed by 3-hydroxyacyl-CoA dehydrogenase: PFY12_01670.
- 3-Oxodecanoyl-CoA <=> Octanoyl-CoA + Acetyl-CoA. Octanoyl-CoA + Acetyl-CoA <=> CoA + 3-Oxodecanoyl-CoA (R03778, EC 2.3.1.16). Catalysed by acetyl-CoA acyltransferase: PFY12_01665.
- (S)-3-Hydroxyoctanoyl-CoA <=> 3-Oxooctanoyl-CoA. (S)-3-Hydroxyoctanoyl-CoA + NAD+ <=> 3-Oxooctanoyl-CoA + NADH + H+ (R04745, EC 1.1.1.35). Catalysed by 3-hydroxyacyl-CoA dehydrogenase: PFY12_01670.
- 3-Oxooctanoyl-CoA <=> Hexanoyl-CoA + Acetyl-CoA. Hexanoyl-CoA + Acetyl-CoA <=> CoA + 3-Oxooctanoyl-CoA (R04747, EC 2.3.1.16). Catalysed by acetyl-CoA acyltransferase: PFY12_01665.
- (S)-Hydroxyhexanoyl-CoA <=> 3-Oxohexanoyl-CoA. (S)-Hydroxyhexanoyl-CoA + NAD+ <=> 3-Oxohexanoyl-CoA + NADH + H+ (R04748, EC 1.1.1.35). Catalysed by 3-hydroxyacyl-CoA dehydrogenase: PFY12_01670.
- 3-Oxohexanoyl-CoA <=> Butanoyl-CoA + Acetyl-CoA. Acetyl-CoA + Butanoyl-CoA <=> CoA + 3-Oxohexanoyl-CoA (R01177, EC 2.3.1.16, 2.3.1.9). Catalysed by acetyl-CoA C-acetyltransferase: PFY12_02650, PFY12_10480; acetyl-CoA acyltransferase: PFY12_01665.
- Crotonoyl-CoA <=> (S)-3-Hydroxybutanoyl-CoA. (S)-3-Hydroxybutanoyl-CoA <=> Crotonoyl-CoA + H2O (R03026, EC 4.2.1.150). Catalysed by short-chain-enoyl-CoA hydratase: PFY12_08245.
- (S)-3-Hydroxybutanoyl-CoA <=> Acetoacetyl-CoA. (S)-3-Hydroxybutanoyl-CoA + NAD+ <=> Acetoacetyl-CoA + NADH + H+ (R01975, EC 1.1.1.35). Catalysed by 3-hydroxyacyl-CoA dehydrogenase: PFY12_01670.
- 3-Oxo-OPC8-CoA <=> OPC6-CoA. OPC6-CoA + Acetyl-CoA <=> CoA + 3-Oxo-OPC8-CoA (R07891, EC 2.3.1.16). Catalysed by acetyl-CoA acyltransferase: PFY12_01665.
- 3-Oxo-OPC6-CoA <=> OPC4-CoA. OPC4-CoA + Acetyl-CoA <=> CoA + 3-Oxo-OPC6-CoA (R07895, EC 2.3.1.16). Catalysed by acetyl-CoA acyltransferase: PFY12_01665.
- 3-Oxo-OPC4-CoA <=> (+)-7-Isojasmonic acid CoA. (+)-7-Isojasmonic acid CoA + Acetyl-CoA <=> CoA + 3-Oxo-OPC4-CoA (R07899, EC 2.3.1.16). Catalysed by acetyl-CoA acyltransferase: PFY12_01665.
- (2S)-Ethylmalonyl-CoA <=> (2R)-Ethylmalonyl-CoA (R09979, EC 5.1.99.1). Catalysed by methylmalonyl-CoA/ethylmalonyl-CoA epimerase: mce.
- 2-Oxoglutarate <=> L-Glutamate. L-Glutamate + NADP+ + H2O <=> 2-Oxoglutarate + Ammonia + NADPH + H+ (R00248, EC 1.4.1.4). Catalysed by glutamate dehydrogenase (NADP+): gdhA (PFY12_10030).
- D-Erythrose 4-phosphate + Glycerone phosphate <=> Sedoheptulose 1,7-bisphosphate. Sedoheptulose 1,7-bisphosphate <=> Glycerone phosphate + D-Erythrose 4-phosphate (R01829, EC 4.1.2.13). Catalysed by fructose-bisphosphate aldolase, class II: fbaA.
- 5'-Methylthioadenosine <=> 5-Methylthio-D-ribose. 5'-Methylthioadenosine + H2O <=> Adenine + 5-Methylthio-D-ribose (R01401, EC 3.2.2.9). Catalysed by adenosylhomocysteine nucleosidase: PFY12_02155.
- (S)-3-Methyl-2-oxopentanoic acid <=> L-Isoleucine. L-Isoleucine + 2-Oxoglutarate <=> (S)-3-Methyl-2-oxopentanoic acid + L-Glutamate (R02199, EC 2.6.1.42). Catalysed by branched-chain amino acid aminotransferase: PFY12_00910.
- 5-Oxopentanoate <=> Glutarate. 5-Oxopentanoate + NAD+ + H2O <=> Glutarate + NADH + H+ (R02401, EC 1.2.1.20). Catalysed by succinate-semialdehyde dehydrogenase / glutarate-semialdehyde dehydrogenase: PFY12_07115.
- (S)-2-Hydroxyglutarate <=> 2-Oxoglutarate. (S)-2-Hydroxyglutarate + Quinone <=> 2-Oxoglutarate + Hydroquinone (R12217, EC 1.1.5.13). Catalysed by (S)-2-hydroxyglutarate dehydrogenase: lhgO (PFY12_05490).
- Glutaryl-CoA <=> Crotonoyl-CoA. Glutaryl-CoA + Electron-transferring flavoprotein <=> Crotonoyl-CoA + Reduced electron-transferring flavoprotein + CO2 (R02488, EC 1.3.8.6). Catalysed by glutaryl-CoA dehydrogenase: PFY12_01265, PFY12_08500.
- L-2-Aminoadipate 6-semialdehyde <=> L-2-Aminoadipate (R13037). Catalysed by L-aminoadipate-semialdehyde dehydrogenase: PFY12_01810.
- alpha-D-Glucose 6-phosphate <=> beta-D-Glucose 6-phosphate (R02739, EC 5.3.1.9). Catalysed by glucose-6-phosphate isomerase: pgi.
- Uridine <=> alpha-D-Ribose 1-phosphate. Uridine + Orthophosphate <=> Uracil + alpha-D-Ribose 1-phosphate (R01876, EC 2.4.2.3). Catalysed by uridine phosphorylase: PFY12_01335.
- 2-Methoxy-6-all-trans-polyprenyl-1,4-benzoquinol <=> 5-Methoxy-2-methyl-3-(all-trans-polyprenyl)benzene-1,4-diol. S-Adenosyl-L-methionine + 2-Methoxy-6-all-trans-polyprenyl-1,4-benzoquinol <=> S-Adenosyl-L-homocysteine + 5-Methoxy-2-methyl-3-(all-trans-polyprenyl)benzene-1,4-diol (R09737, EC 2.1.1.201). Catalysed by demethylmenaquinone methyltransferase / 2-methoxy-6-polyprenyl-1,4-benzoquinol methylase: ubiE.
- Cob(II)yrinate a,c diamide <=> Adenosyl cobyrinate a,c diamide. 2 ATP + 2 Cob(II)yrinate a,c diamide + [Reduced NADPH---hemoprotein reductase] <=> 2 Triphosphate + 2 Adenosyl cobyrinate a,c diamide + [Oxidized NADPH---hemoprotein reductase] (R12184, EC 2.5.1.17). Catalysed by cob(I)alamin adenosyltransferase: PFY12_05110.
- Dimethylbenzimidazole <=> N1-(5-Phospho-alpha-D-ribosyl)-5,6-dimethylbenzimidazole. Nicotinate D-ribonucleotide + Dimethylbenzimidazole <=> Nicotinate + N1-(5-Phospho-alpha-D-ribosyl)-5,6-dimethylbenzimidazole + H+ (R04148, EC 2.4.2.21). Catalysed by nicotinate-nucleotide--dimethylbenzimidazole phosphoribosyltransferase: cobT (PFY12_14860).
- N1-(5-Phospho-alpha-D-ribosyl)-5,6-dimethylbenzimidazole <=> alpha-Ribazole. N1-(5-Phospho-alpha-D-ribosyl)-5,6-dimethylbenzimidazole + H2O <=> alpha-Ribazole + Orthophosphate (R04594, EC 3.1.3.73). Catalysed by alpha-ribazole phosphatase: PFY12_14870.
- Adenosine-GDP-cobinamide + alpha-Ribazole <=> Cobamide coenzyme. Cobamide coenzyme + GMP <=> Adenosine-GDP-cobinamide + alpha-Ribazole (R05223, EC 2.7.8.26). Catalysed by adenosylcobinamide-GDP ribazoletransferase: PFY12_14865.
- 2-Hydroxy-6-ketononatrienedioate <=> 2-Hydroxy-2,4-pentadienoate. 2-Hydroxy-6-ketononatrienedioate + H2O <=> 2-Hydroxy-2,4-pentadienoate + Fumarate (R06789, EC 3.7.1.14). Catalysed by 2-hydroxy-6-oxonona-2,4-dienedioate hydrolase: PFY12_09100.
- 3,4-Dihydroxy-L-phenylalanine <=> 4,5-seco-Dopa. 3,4-Dihydroxy-L-phenylalanine + Oxygen <=> 4,5-seco-Dopa (R08836, EC 1.13.11.-). Catalysed by 4,5-DOPA dioxygenase extradiol: ygiD (PFY12_12190).
- Coproporphyrin III <=> Fe-coproporphyrin III. Fe-coproporphyrin III + 2 H+ <=> Coproporphyrin III + Fe2+ (R11329, EC 4.99.1.9). Catalysed by protoporphyrin/coproporphyrin ferrochelatase: hemH.
- L-Leucine <=> 4-Methyl-2-oxopentanoate. L-Leucine + 2-Oxoglutarate <=> 4-Methyl-2-oxopentanoate + L-Glutamate (R01090, EC 2.6.1.42). Catalysed by branched-chain amino acid aminotransferase: PFY12_00910.
- 4-Methyl-2-oxopentanoate + Thiamin diphosphate <=> 3-Methyl-1-hydroxybutyl-ThPP + CO2 (R07601, EC 1.2.4.4). Catalysed by 2-oxoisovalerate dehydrogenase E1 component: PFY12_15235.
- 3-Methyl-1-hydroxybutyl-ThPP + Enzyme N6-(lipoyl)lysine <=> [Dihydrolipoyllysine-residue (2-methylpropanoyl)transferase] S-(3-methylbutanoyl)dihydrolipoyllysine + Thiamin diphosphate (R07602, EC 1.2.4.4). Catalysed by 2-oxoisovalerate dehydrogenase E1 component: PFY12_15235.
- 3-Methylcrotonyl-CoA <=> 3-Methylglutaconyl-CoA. ATP + 3-Methylcrotonyl-CoA + HCO3- <=> ADP + Orthophosphate + 3-Methylglutaconyl-CoA (R04138, EC 6.4.1.4). Catalysed by 3-methylcrotonyl-CoA carboxylase beta subunit: PFY12_12135.
